A KEGG organism pathway
Organism: Helicobacter pylori v225d (Prokaryotes > Bacteria > Campylobacterota > Helicobacter)
The steps and any description are KEGG's general ones. This genome's genes are matched to them by orthology.
Only part of this genome's gene assignments is listed here.

Interactions and regulation (reference wiring, genes placed by orthology)
* HPV225_0114 [luxS] is linked to R-THMF (relation type not given).

Genes
* ribA (HPV225_0816): GTP cyclohydrolase II [K01497; EC 3.5.4.25]
* HPV225_0147: 3-deoxy-7-phosphoheptulonate synthase [K01626; EC 2.5.1.54]
* trpE (HPV225_1316): anthranilate synthase component I [K01657; EC 4.1.3.27]
* HPV225_1315: Anthranilate synthase component II [K01658; EC 4.1.3.27]
* secA (HPV225_0797): preprotein translocase, SecA subunit [K03070; EC 7.4.2.8]
* secG (HPV225_1289): preprotein translocase subunit SecG [K03075]
* secY (HPV225_1337): preprotein translocase subunit SecY [K03076]
* ffh (HPV225_1173): signal recognition particle protein [K03106; EC 3.6.5.4]
* ftsY (HPV225_0772): fused signal recognition particle receptor [K03110]
* yajC (HPV225_1585): preprotein translocase subunit YajC [K03210]
* HPV225_0114: S-ribosylhomocysteine lyase [K07173; EC 4.4.1.21]
* HPV225_1509: riboflavin biosynthesis protein (ribG) [K11752; EC 3.5.4.26, 1.1.1.193]

Name of this pathway: Quorum sensing - Helicobacter pylori v225d
KEGG pathway hpv02024
Class: Cellular Processes > Cellular community - prokaryotes
